One subsystem of 1587.750 (emmamglass/ProbioticsAndWomensHealth), a genome-scale metabolic model of Lactobacillus helveticus: 11 reactions and 17 genes.
The model file names no subsystems; reactions are grouped by the subsystem or pathway that their identifiers have in BiGG, VMH, KEGG or MetaCyc, so a group may be only a fragment of its pathway.
The model names genes by KEGG entries, such as lhr:R0052_09525. These are probably homologs, not this organism's own genes.

reaction | equation | compartment | EC | gene rule | PMID
Succinate-Semialdehyde Dehydrogenase (Nad(P)+) | 4-Oxobutanoate + H2O + NADP ⇌ NADPH + Succinate + 2 H+ | cytosol | 1.2.1.16, 1.2.1.79 | lhr:R0052_09525 | -
Succinate-semialdehyde dehydrogenase | H2O + NAD + 4-Oxobutanoate ⇌ NADH + Succinate + 2 H+ | cytosol | 1.2.1.16, 1.2.1.24 | lhr:R0052_09525 | -
2-(Nomega-L-arginino)succinate arginine-lyase (fumarate-forming) | L-Argininosuccinate ⇌ L-Arginine + Fumarate | cytosol | 4.3.2.1 | dav:DESACE_00540 | -
L-Alanine:NAD+ oxidoreductase (deaminating) | H2O + NAD + L-Alanine ⇌ NADH + NH3 + Pyruvate + H+ | cytosol | 1.4.1.1 | avc:NCTC10951_01568 | -
GLUN | H2O + L-Glutamine → NH3 + L-Glutamate | cytosol | 3.5.1.2, 3.5.1.38, 6.3.5.4 | lhr:R0052_05275 or nfn:NFRAN_0026 or lhr:R0052_04280 or lhr:R0052_04275 or haxi:HAALTHF_04080n or lhl:LBHH_0903 | -
Glutamate-Ammonia Ligase | ATP + NH3 + L-Glutamate → ADP + Phosphate + L-Glutamine + H+ | cytosol | 6.3.1.2 | lhr:R0052_03675 | -
AS | H2O + ATP + L-Aspartate + L-Glutamine → PPi + AMP + L-Glutamate + 2 H+ + L-Asparagine | cytosol | 6.3.5.4 | lhr:R0052_00890 | -
Glucosamine--Fructose-6-Phosphate Aminotransferase (Isomerizing) | L-Glutamine + D-fructose-6-phosphate ⇌ L-Glutamate + D-Glucosamine phosphate | cytosol | 2.6.1.16 | lhr:R0052_09440 | -
ASNN | L-Asparagine + H2O → NH3 + L-Aspartate | cytosol | 3.5.1.1, 3.5.1.38 | lec:LGMK_02530 or lhr:R0052_09730 | -
Aspartate Racemase | L-Aspartate ⇌ D-Aspartate | cytosol | 5.1.1.13 | lhl:LBHH_1708 or lhe:lhv_1852 | -
L-Aspartate:ammonia ligase (AMP-forming) | ATP + NH3 + L-Aspartate → PPi + AMP + 2 H+ + L-Asparagine | cytosol | 6.3.1.1, 6.3.5.4 | lhr:R0052_11440 | -

Subsystem: Alanine, aspartate and glutamate metabolism